A KEGG organism pathway
Organism: Aeromonas schubertii (Prokaryotes > Bacteria > other Gammaproteobacteria > Aeromonas)
Genes are placed on KEGG's reference pathway by orthology. The organism may not use every step.
Only part of this genome's gene assignments is listed here.

[Reaction sequence 1]
1. Pyruvate => (S)-2-Acetolactate. (S)-2-Acetolactate + CO2 <=> 2 Pyruvate (R00226, EC 2.2.1.6). Catalysed by acetolactate synthase I/II/III large subunit: ilvG (WL1483_1907), budB (WL1483_1976), ilvI (WL1483_248); acetolactate synthase I/III small subunit: ilvH (WL1483_218); acetolactate synthase II small subunit: ilvM (WL1483_3006).
2. (S)-2-Acetolactate <=> 3-Hydroxy-3-methyl-2-oxobutanoic acid (R05071, EC 1.1.1.86). Catalysed by ketol-acid reductoisomerase: ilvC (WL1483_4).
3. 3-Hydroxy-3-methyl-2-oxobutanoic acid => (R)-2,3-Dihydroxy-3-methylbutanoate. (R)-2,3-Dihydroxy-3-methylbutanoate + NADP+ <=> 3-Hydroxy-3-methyl-2-oxobutanoic acid + NADPH + H+ (R04440, EC 1.1.1.86). Catalysed by ketol-acid reductoisomerase: ilvC.
- Alternative to steps 2-3: (S)-2-Acetolactate => (R)-2,3-Dihydroxy-3-methylbutanoate. (R)-2,3-Dihydroxy-3-methylbutanoate + NADP+ <=> (S)-2-Acetolactate + NADPH + H+ (R04439, EC 1.1.1.86). Catalysed by ketol-acid reductoisomerase: ilvC.
4. (R)-2,3-Dihydroxy-3-methylbutanoate => 3-Methyl-2-oxobutanoic acid. (R)-2,3-Dihydroxy-3-methylbutanoate <=> 3-Methyl-2-oxobutanoic acid + H2O (R04441, EC 4.2.1.9). Catalysed by dihydroxy-acid dehydratase: ilvD (WL1483_2083).
5. 3-Methyl-2-oxobutanoic acid <=> L-Valine. L-Valine + 2-Oxoglutarate <=> 3-Methyl-2-oxobutanoic acid + L-Glutamate (R01214, EC 2.6.1.42). Catalysed by branched-chain amino acid aminotransferase: ilvE (WL1483_2300).
6. New starting compound: 2-Oxobutanoate => (S)-2-Aceto-2-hydroxybutanoate. Pyruvate + 2-Oxobutanoate <=> (S)-2-Aceto-2-hydroxybutanoate + CO2 (R08648, EC 2.2.1.6). Catalysed by acetolactate synthase I/II/III large subunit: ilvG, budB, ilvI; acetolactate synthase I/III small subunit: ilvH; acetolactate synthase II small subunit: ilvM.
7. (S)-2-Aceto-2-hydroxybutanoate <=> (R)-3-Hydroxy-3-methyl-2-oxopentanoate (R05069, EC 1.1.1.86). Catalysed by ketol-acid reductoisomerase: ilvC.
8. (R)-3-Hydroxy-3-methyl-2-oxopentanoate => (R)-2,3-Dihydroxy-3-methylpentanoate. (R)-2,3-Dihydroxy-3-methylpentanoate + NADP+ <=> (R)-3-Hydroxy-3-methyl-2-oxopentanoate + NADPH + H+ (R05068, EC 1.1.1.86). Catalysed by ketol-acid reductoisomerase: ilvC.
9. (R)-2,3-Dihydroxy-3-methylpentanoate => (S)-3-Methyl-2-oxopentanoic acid. (R)-2,3-Dihydroxy-3-methylpentanoate <=> (S)-3-Methyl-2-oxopentanoic acid + H2O (R05070, EC 4.2.1.9). Catalysed by dihydroxy-acid dehydratase: ilvD.
10. (S)-3-Methyl-2-oxopentanoic acid <=> L-Isoleucine. L-Isoleucine + 2-Oxoglutarate <=> (S)-3-Methyl-2-oxopentanoic acid + L-Glutamate (R02199, EC 2.6.1.42). Catalysed by branched-chain amino acid aminotransferase: ilvE.

[Reaction sequence 2]
1. Oxaloacetate + Acetyl-CoA => Citrate. Citrate + CoA <=> Acetyl-CoA + H2O + Oxaloacetate (R00351, EC 2.3.3.1, 2.3.3.5). Catalysed by citrate synthase: gltA (WL1483_1296); 2-methylcitrate synthase: prpC (WL1483_2521).
2. Citrate => Isocitrate. Citrate <=> cis-Aconitate + H2O (R01325, EC 4.2.1.3). Catalysed by aconitate hydratase 2 / 2-methylisocitrate dehydratase: acnB (WL1483_3119). Then: Isocitrate <=> cis-Aconitate + H2O (R01900, EC 4.2.1.3). Catalysed by aconitate hydratase 2 / 2-methylisocitrate dehydratase: acnB. Alternatively: Citrate <=> Isocitrate (R01324, EC 4.2.1.3). Catalysed by aconitate hydratase 2 / 2-methylisocitrate dehydratase: acnB.
3. Isocitrate => 2-Oxoglutarate. Isocitrate + NADP+ <=> Oxalosuccinate + NADPH + H+ (R01899, EC 1.1.1.42). Catalysed by isocitrate dehydrogenase: icd (WL1483_3527). Then: Oxalosuccinate <=> 2-Oxoglutarate + CO2 (R00268, EC 1.1.1.42). Catalysed by isocitrate dehydrogenase: icd. Alternatively: Isocitrate + NADP+ <=> 2-Oxoglutarate + CO2 + NADPH + H+ (R00267, EC 1.1.1.42). Catalysed by isocitrate dehydrogenase: icd. Alternatively: Isocitrate + NAD+ <=> 2-Oxoglutarate + CO2 + NADH + H+ (R00709, EC 1.1.1.41). Catalysed by isocitrate dehydrogenase (NAD+): idh5 (WL1483_4388).

[Reaction sequence 3]
1. L-Glutamate => N-Acetyl-L-glutamate. Acetyl-CoA + L-Glutamate <=> CoA + N-Acetyl-L-glutamate (R00259, EC 2.3.1.1). Catalysed by amino-acid N-acetyltransferase: argA (WL1483_480).
2. N-Acetyl-L-glutamate => N-Acetyl-L-glutamate 5-phosphate. ATP + N-Acetyl-L-glutamate <=> ADP + N-Acetyl-L-glutamate 5-phosphate (R02649, EC 2.7.2.8). Catalysed by acetylglutamate kinase: argB (WL1483_2685).
3. N-Acetyl-L-glutamate 5-phosphate => N-Acetyl-L-glutamate 5-semialdehyde. N-Acetyl-L-glutamate 5-semialdehyde + Orthophosphate + NADP+ <=> N-Acetyl-L-glutamate 5-phosphate + NADPH + H+ (R03443, EC 1.2.1.38). Catalysed by N-acetyl-gamma-glutamyl-phosphate reductase: argC (WL1483_2953).
4. N-Acetyl-L-glutamate 5-semialdehyde => N-Acetylornithine. N-Acetylornithine + 2-Oxoglutarate <=> N-Acetyl-L-glutamate 5-semialdehyde + L-Glutamate (R02283, EC 2.6.1.11). Catalysed by acetylornithine/N-succinyldiaminopimelate aminotransferase: argD (WL1483_1452).
5. N-Acetylornithine => L-Ornithine. N-Acetylornithine + H2O <=> Acetate + L-Ornithine (R00669, EC 3.5.1.16). Catalysed by acetylornithine deacetylase: argE (WL1483_3672).

[Reaction sequence 4]
1. 3-Methyl-2-oxobutanoic acid + Acetyl-CoA => alpha-Isopropylmalate. alpha-Isopropylmalate + CoA <=> Acetyl-CoA + 3-Methyl-2-oxobutanoic acid + H2O (R01213, EC 2.3.3.13). Catalysed by 2-isopropylmalate synthase: leuA (WL1483_3739).
2. alpha-Isopropylmalate => (2R,3S)-3-Isopropylmalate. alpha-Isopropylmalate <=> 2-Isopropylmaleate + H2O (R03968, EC 4.2.1.33). Catalysed by 3-isopropylmalate/(R)-2-methylmalate dehydratase large subunit: leuC (WL1483_3392); 3-isopropylmalate/(R)-2-methylmalate dehydratase small subunit: leuD (WL1483_732). Then: (2R,3S)-3-Isopropylmalate <=> 2-Isopropylmaleate + H2O (R04001, EC 4.2.1.33). Catalysed by 3-isopropylmalate/(R)-2-methylmalate dehydratase large subunit: leuC; 3-isopropylmalate/(R)-2-methylmalate dehydratase small subunit: leuD.
3. (2R,3S)-3-Isopropylmalate => 4-Methyl-2-oxopentanoate. (2R,3S)-3-Isopropylmalate + NAD+ <=> (2S)-2-Isopropyl-3-oxosuccinate + NADH + H+ (R04426, EC 1.1.1.85). Catalysed by 3-isopropylmalate dehydrogenase: leuB (WL1483_903). Then: 4-Methyl-2-oxopentanoate + CO2 <=> (2S)-2-Isopropyl-3-oxosuccinate (R01652). Non-enzymatic.

[Reaction sequence 5]
1. Pyruvate + Thiamin diphosphate => 2-(alpha-Hydroxyethyl)thiamine diphosphate. Pyruvate + Thiamin diphosphate <=> 2-(alpha-Hydroxyethyl)thiamine diphosphate + CO2 (R00014, EC 1.2.4.1, 2.2.1.6). Catalysed by pyruvate dehydrogenase E1 component: aceE (WL1483_2434); acetolactate synthase I/II/III large subunit: ilvG, budB, ilvI; acetolactate synthase I/III small subunit: ilvH; acetolactate synthase II small subunit: ilvM.
2. 2-(alpha-Hydroxyethyl)thiamine diphosphate + Enzyme N6-(lipoyl)lysine <=> [Dihydrolipoyllysine-residue acetyltransferase] S-acetyldihydrolipoyllysine + Thiamin diphosphate (R03270, EC 1.2.4.1). Catalysed by pyruvate dehydrogenase E1 component: aceE.
3. [Dihydrolipoyllysine-residue acetyltransferase] S-acetyldihydrolipoyllysine => Acetyl-CoA + Enzyme N6-(dihydrolipoyl)lysine. Acetyl-CoA + Enzyme N6-(dihydrolipoyl)lysine <=> CoA + [Dihydrolipoyllysine-residue acetyltransferase] S-acetyldihydrolipoyllysine (R02569, EC 2.3.1.12). Catalysed by pyruvate dehydrogenase E2 component (dihydrolipoyllysine-residue acetyltransferase): aceF (WL1483_2950).
- Alternative to steps 1-3: Pyruvate => Acetyl-CoA. Pyruvate + CoA + NAD+ <=> Acetyl-CoA + CO2 + NADH + H+ (R00209, EC 1.2.1.104). Catalysed by pyruvate dehydrogenase E1 component: aceE; dihydrolipoyl dehydrogenase: lpd (WL1483_2426); pyruvate dehydrogenase E2 component (dihydrolipoyllysine-residue acetyltransferase): aceF. Alternatively: 2 Reduced ferredoxin + Acetyl-CoA + CO2 + 2 H+ <=> 2 Oxidized ferredoxin + Pyruvate + CoA (R01196, EC 1.2.7.1). Catalysed by pyruvate-ferredoxin/flavodoxin oxidoreductase: nifJ (WL1483_3102). Alternatively: Pyruvate + CoA + Oxidized flavodoxin <=> Acetyl-CoA + CO2 + Reduced flavodoxin (R10866, EC 1.2.8.1). Catalysed by pyruvate-ferredoxin/flavodoxin oxidoreductase: nifJ.
4. Enzyme N6-(dihydrolipoyl)lysine => Enzyme N6-(lipoyl)lysine. Enzyme N6-(dihydrolipoyl)lysine + NAD+ <=> Enzyme N6-(lipoyl)lysine + NADH + H+ (R07618, EC 1.8.1.4). Catalysed by dihydrolipoyl dehydrogenase: lpd.

[Reaction sequence 6 (genes listed for only part of it)]
1. Pyruvate => (R)-2-Methylmalate. Reaction R07399.
2. (R)-2-Methylmalate => 2-Methylmaleate. (R)-2-Methylmalate <=> 2-Methylmaleate + H2O (R03896, EC 4.2.1.35). Catalysed by 3-isopropylmalate/(R)-2-methylmalate dehydratase large subunit: leuC; 3-isopropylmalate/(R)-2-methylmalate dehydratase small subunit: leuD.
3. 2-Methylmaleate => D-erythro-3-Methylmalate. 2-Methylmaleate + H2O <=> D-erythro-3-Methylmalate (R03898, EC 4.2.1.35). Catalysed by 3-isopropylmalate/(R)-2-methylmalate dehydratase large subunit: leuC; 3-isopropylmalate/(R)-2-methylmalate dehydratase small subunit: leuD.
4. D-erythro-3-Methylmalate => 2-Oxobutanoate. 2-Oxobutanoate + CO2 + NADH + H+ <=> D-erythro-3-Methylmalate + NAD+ (R00994, EC 1.1.1.85). Catalysed by 3-isopropylmalate dehydrogenase: leuB.

[Further reactions]
- L-Aspartate => 4-Phospho-L-aspartate. ATP + L-Aspartate <=> ADP + 4-Phospho-L-aspartate (R00480, EC 2.7.2.4). Catalysed by aspartate kinase: WL1483_4843, lysC (WL1483_546).
- 4-Phospho-L-aspartate => L-Aspartate 4-semialdehyde. L-Aspartate 4-semialdehyde + Orthophosphate + NADP+ <=> 4-Phospho-L-aspartate + NADPH + H+ (R02291, EC 1.2.1.11). Catalysed by aspartate-semialdehyde dehydrogenase: asd (WL1483_3674), asd (WL1483_762).
- 2-Oxoglutarate <=> L-Glutamate. L-Alanine + 2-Oxoglutarate <=> Pyruvate + L-Glutamate (R00258, EC 2.6.1.2). Catalysed by alanine-synthesizing transaminase: alaA (WL1483_1007).
- Links 2-Oxoglutarate + L-Phenylalanine and L-Glutamate + Phenylpyruvate. L-Phenylalanine + 2-Oxoglutarate <=> Phenylpyruvate + L-Glutamate (R00694, EC 2.6.1.1). Catalysed by aspartate aminotransferase: aspC (WL1483_3290).
- Links 2-Oxoglutarate + L-Tyrosine and L-Glutamate + 3-(4-Hydroxyphenyl)pyruvate. L-Tyrosine + 2-Oxoglutarate <=> 3-(4-Hydroxyphenyl)pyruvate + L-Glutamate (R00734, EC 2.6.1.1). Catalysed by aspartate aminotransferase: aspC.
- 2-Oxoglutarate => Succinyl-CoA. 2-Oxoglutarate + CoA + NAD+ <=> Succinyl-CoA + CO2 + NADH + H+ (R08549, EC 1.2.1.105). Catalysed by 2-oxoglutarate dehydrogenase E1 component: sucA (WL1483_1322); dihydrolipoyl dehydrogenase: lpd; 2-oxoglutarate dehydrogenase E2 component (dihydrolipoamide succinyltransferase): sucB (WL1483_1912).
- 2-Oxoadipate => Glutaryl-CoA. 2-Oxoadipate + CoA + NAD+ <=> Glutaryl-CoA + CO2 + NADH + H+ (R01933, EC 1.2.1.-). Catalysed by dihydrolipoyl dehydrogenase: lpd; 2-oxoglutarate dehydrogenase E2 component (dihydrolipoamide succinyltransferase): sucB.
- (S)-2-Acetolactate => (R)-Acetoin. (S)-2-Acetolactate <=> (R)-Acetoin + CO2 (R02948, EC 4.1.1.5). Catalysed by acetolactate decarboxylase: budA (WL1483_3191).
- 3-Methyl-2-oxobutanoic acid => 2-Methylpropanoyl-CoA. 3-Methyl-2-oxobutanoic acid + CoA + NAD+ <=> 2-Methylpropanoyl-CoA + CO2 + NADH + H+ (R01210, EC 1.2.1.25). Catalysed by 2-oxoisovalerate dehydrogenase E1 component subunit alpha: WL1483_242; 2-oxoisovalerate dehydrogenase E1 component subunit beta: pdhB (WL1483_305); dihydrolipoyl dehydrogenase: lpd; 2-oxoisovalerate dehydrogenase E2 component (dihydrolipoyl transacylase): WL1483_2204.
- 2-Oxobutanoate <=> (S)-2-Aminobutanoate. (S)-2-Aminobutanoate + 2-Oxoglutarate <=> 2-Oxobutanoate + L-Glutamate (R10991, EC 2.6.1.42). Catalysed by branched-chain amino acid aminotransferase: ilvE.
- (S)-3-Methyl-2-oxopentanoic acid => (S)-2-Methylbutanoyl-CoA. (S)-3-Methyl-2-oxopentanoic acid + CoA + NAD+ <=> (S)-2-Methylbutanoyl-CoA + CO2 + NADH + H+ (R03171, EC 1.2.1.25). Catalysed by 2-oxoisovalerate dehydrogenase E1 component subunit alpha: WL1483_242; 2-oxoisovalerate dehydrogenase E1 component subunit beta: pdhB; dihydrolipoyl dehydrogenase: lpd; 2-oxoisovalerate dehydrogenase E2 component (dihydrolipoyl transacylase): WL1483_2204.
- Oxaloacetate <=> L-Aspartate. L-Aspartate + 2-Oxoglutarate <=> Oxaloacetate + L-Glutamate (R00355, EC 2.6.1.1). Catalysed by aspartate aminotransferase: aspC.
- alpha-Isopropylmalate => (2R,3S)-3-Isopropylmalate. (2R,3S)-3-Isopropylmalate <=> alpha-Isopropylmalate (R10170, EC 4.2.1.33). Catalysed by 3-isopropylmalate/(R)-2-methylmalate dehydratase large subunit: leuC; 3-isopropylmalate/(R)-2-methylmalate dehydratase small subunit: leuD.
- (2R,3S)-3-Isopropylmalate => 4-Methyl-2-oxopentanoate. (2R,3S)-3-Isopropylmalate + NAD+ <=> 4-Methyl-2-oxopentanoate + CO2 + NADH + H+ (R10052, EC 1.1.1.85). Catalysed by 3-isopropylmalate dehydrogenase: leuB.
- 4-Methyl-2-oxopentanoate <=> L-Leucine. L-Leucine + 2-Oxoglutarate <=> 4-Methyl-2-oxopentanoate + L-Glutamate (R01090, EC 2.6.1.42). Catalysed by branched-chain amino acid aminotransferase: ilvE.
- 4-Methyl-2-oxopentanoate => 3-Methylbutanoyl-CoA. 4-Methyl-2-oxopentanoate + CoA + NAD+ <=> 3-Methylbutanoyl-CoA + CO2 + NADH + H+ (R01651, EC 1.2.1.25). Catalysed by 2-oxoisovalerate dehydrogenase E1 component subunit alpha: WL1483_242; 2-oxoisovalerate dehydrogenase E1 component subunit beta: pdhB; dihydrolipoyl dehydrogenase: lpd; 2-oxoisovalerate dehydrogenase E2 component (dihydrolipoyl transacylase): WL1483_2204.
- 2-(2'-Methylthio)ethylmalic acid <=> 3-(2'-Methylthio)ethylmalic acid (R08620, EC 4.2.1.170). Catalysed by 3-isopropylmalate/(R)-2-methylmalate dehydratase large subunit: leuC.
- Links 2-Oxo-5-methylthiopentanoic acid and Homomethionine. 2-Oxo-5-methylthiopentanoic acid + L-Amino acid <=> Homomethionine + 2-Oxo acid (R08622, EC 2.6.1.-). Catalysed by branched-chain amino acid aminotransferase: ilvE.
- 2-(3'-Methylthio)propylmalic acid <=> 3-(3'-Methylthio)propylmalic acid (R08624, EC 4.2.1.170). Catalysed by 3-isopropylmalate/(R)-2-methylmalate dehydratase large subunit: leuC.
- Links 2-Oxo-6-methylthiohexanoic acid and Dihomomethionine. 2-Oxo-6-methylthiohexanoic acid + L-Amino acid <=> Dihomomethionine + 2-Oxo acid (R08626, EC 2.6.1.-). Catalysed by branched-chain amino acid aminotransferase: ilvE.
- 2-(4'-Methylthio)butylmalic acid <=> 3-(4'-Methylthio)butylmalic acid (R08628, EC 4.2.1.170). Catalysed by 3-isopropylmalate/(R)-2-methylmalate dehydratase large subunit: leuC.
- 2-(5'-Methylthio)pentylmalic acid <=> 3-(5'-Methylthio)pentylmalic acid (R08634, EC 4.2.1.170). Catalysed by 3-isopropylmalate/(R)-2-methylmalate dehydratase large subunit: leuC.
- 2-(6'-Methylthio)hexylmalic acid <=> 3-(6'-Methylthio)hexylmalic acid (R08641, EC 4.2.1.170). Catalysed by 3-isopropylmalate/(R)-2-methylmalate dehydratase large subunit: leuC.
- 2-(7'-Methylthio)heptylmalic acid <=> 3-(7'-Methylthio)heptylmalic acid (R08645, EC 4.2.1.170). Catalysed by 3-isopropylmalate/(R)-2-methylmalate dehydratase large subunit: leuC.

The pathway described above: 2-Oxocarboxylic acid metabolism - Aeromonas schubertii
KEGG pathway asr01210
Class: Pathway map

2-Oxocarboxylic acids, also called 2-oxo acids and alpha-keto acids, are the most elementary set of metabolites that includes pyruvate (2-oxopropanoate), 2-oxobutanoate, oxaloacetate (2-oxosuccinate) and 2-oxoglutarate. This diagram illustrates the architecture of chain extension and modification reaction modules for 2-oxocarboxylic acids. The chain extension module RM001 is a tricarboxylic pathway where acetyl-CoA derived carbon is used to extend the chain length by one. The chain modification modules RM002 (including RM032) and RM033, together with a reductive amination step (RC00006 or RC00036), generate basic and branched-chain amino acids, respectively. The modification module RM030 is used in the biosynthesis of glucosinolates, a class of plant secondary metabolites, for conversion to oxime followed by addition of thio-glucose moiety. Furthermore, the chain extension from 2-oxoadipate to 2-oxosuberate is followed by coenzyme B biosynthesis in methonogenic archaea.

[Modules complete in this genome]
- Valine/isoleucine biosynthesis, pyruvate => valine / 2-oxobutanoate => isoleucine (M00019)
- Ornithine biosynthesis, glutamate => ornithine (M00028)
- Citrate cycle, first carbon oxidation, oxaloacetate => 2-oxoglutarate (M00010)
- Citrate cycle, second carbon oxidation, 2-oxoglutarate => oxaloacetate (M00011)
- Leucine biosynthesis, 2-oxoisovalerate => 2-oxoisocaproate (M00432)
- Pyruvate oxidation, pyruvate => acetyl-CoA (M00307)

[Related pathways]
- Citrate cycle (TCA cycle); Arginine biosynthesis; Alanine, aspartate and glutamate metabolism; Glycine, serine and threonine metabolism; Cysteine and methionine metabolism; Valine, leucine and isoleucine biosynthesis; Lysine biosynthesis; Lysine degradation; Pyruvate metabolism; Propanoate metabolism; Methane metabolism
